Serinicoccus-marinus (paromita98/RECONSTRUCTION-OF-GENOME-SCALE-METABOLIC-MODEL): L-lysine biosynthesis III
Organism: Serinicoccus marinus
6 reactions and 2 genes.

reaction | equation | compartment | EC | gene rule | PMID
meso-2,6-diaminoheptanedioate carboxy-lyase (L-lysine-forming) | H+ + meso-2,6-Diaminopimelate -> CO2 + L-Lysine | cytosol | 4.1.1.20 | - | -
ATP:L-aspartate 4-phosphotransferase | ATP + L-Aspartate <-> ADP + 4-Phospho-L-aspartate | cytosol | 2.7.2.4 | NZ_CP043808_1_2231204_2232415 | -
L-Aspartate-4-semialdehyde:NADP+ oxidoreductase (phosphorylating) | Phosphate + NADP + L-Aspartate4-semialdehyde <-> H+ + NADPH + 4-Phospho-L-aspartate | cytosol | 1.2.1.11 | NZ_CP043808_1_2232523_2233602 | -
L-Aspartate-4-semialdehyde hydro-lyase (adding pyruvate and cyclizing) | Pyruvate + L-Aspartate4-semialdehyde -> H2O + H+ + (2S,4S)-4-Hydroxy-2,3,4,5-tetrahydrodipicolinate | cytosol | 4.3.3.7, 4.2.1.52 | - | -
2,3,4,5-Tetrahydrodipicolinate:NAD+ oxidoreductase | H+ + NADH + (2S,4S)-4-Hydroxy-2,3,4,5-tetrahydrodipicolinate -> H2O + NAD + tetrahydrodipicolinate | cytosol | 1.17.1.8, 1.3.1.26 | - | -
2,3,4,5-Tetrahydrodipicolinate:NADP+ oxidoreductase | H+ + NADPH + (2S,4S)-4-Hydroxy-2,3,4,5-tetrahydrodipicolinate -> H2O + NADP + tetrahydrodipicolinate | cytosol | 1.17.1.8, 1.3.1.26 | - | -

Genes: NZ_CP043808_1_2231204_2232415, NZ_CP043808_1_2232523_2233602